626522.3 (emmamglass/bacterialvaginosis_interactions): Glutathione metabolism
Organism: Alloprevotella tannerae ATCC 51259
4 reactions and 5 genes.
The model file names no subsystems; reactions are grouped by the subsystem or pathway that their identifiers have in BiGG, VMH, KEGG or MetaCyc, so a group may be only a fragment of its pathway.
Gene identifiers with a prefix, such as bhf:C3V43_06810, appear to be sequence matches in KEGG and can belong to other species.

- H2O2 + 2 GSH => 2 H2O + Oxidized glutathione in the cytosol. GLUTATHIONE PEROXIDASE 6 (EC 1.11.1.9), encoded by bhf:C3V43_06810.
- R-S-Cysteinylglycine + H2O <=> R-S-Alanine + Glycine in the cytosol. Cytosol Aminopeptidase (EC 3.4.11.1, 3.4.11.2, 3.4.11.23), encoded by alq:C7Y71_000565 or nit:NAL212_2064 or alq:C7Y71_004725.
- Cys-Gly + H2O <=> Glycine + L-Cysteine in the cytosol. L-cysteinylglycine dipeptidase (EC 3.4.11.1, 3.4.11.2, 3.4.11.23), encoded by alq:C7Y71_000565 or nit:NAL212_2064 or alq:C7Y71_004725.
- NADP + Isocitrate => NADPH + CO2 + 2-Oxoglutarate in the cytosol. Isocitrate Dehydrogenase (Nadp+) (EC 1.1.1.42), encoded by pdt:Prede_1103.

Genes: bhf:C3V43_06810, alq:C7Y71_000565, nit:NAL212_2064, alq:C7Y71_004725, pdt:Prede_1103